A KEGG organism pathway
Organism: Streptococcus pasteurianus (Prokaryotes > Bacteria > Bacilli > Streptococcus)
Derived from the reference map by orthology, which does not show that the pathway is active here.

[Reaction sequence 1]
1. Acetyl-[acyl-carrier protein] + Malonyl-[acyl-carrier protein] => Acetoacetyl-[acp]. Acetyl-[acyl-carrier protein] + Malonyl-[acyl-carrier protein] <=> Acetoacetyl-[acp] + CO2 + Acyl-carrier protein (R04355, EC 2.3.1.179). Catalysed by 3-oxoacyl-[acyl-carrier-protein] synthase II: fabF (SGPB_0293).
2. Acetoacetyl-[acp] => (3R)-3-Hydroxybutanoyl-[acyl-carrier protein]. (3R)-3-Hydroxybutanoyl-[acyl-carrier protein] + NADP+ <=> Acetoacetyl-[acp] + NADPH + H+ (R04533, EC 1.1.1.100). Catalysed by 3-oxoacyl-[acyl-carrier protein] reductase: fabG.1 (SGPB_0292), fabG.2 (SGPB_1540).
3. (3R)-3-Hydroxybutanoyl-[acyl-carrier protein] => But-2-enoyl-[acyl-carrier protein]. (3R)-3-Hydroxybutanoyl-[acyl-carrier protein] <=> But-2-enoyl-[acyl-carrier protein] + H2O (R04428, EC 4.2.1.59). Catalysed by 3-hydroxyacyl-[acyl-carrier-protein] dehydratase: fabZ (SGPB_0295).
4. But-2-enoyl-[acyl-carrier protein] => Butyryl-[acp]. Butyryl-[acp] + NAD+ <=> But-2-enoyl-[acyl-carrier protein] + NADH + H+ (R04429, EC 1.3.1.9). Catalysed by enoyl-[acyl-carrier protein] reductase II: fabK (SGPB_0290).
5. Butyryl-[acp] + Malonyl-[acyl-carrier protein] => 3-Oxohexanoyl-[acp]. Butyryl-[acp] + Malonyl-[acyl-carrier protein] <=> 3-Oxohexanoyl-[acp] + CO2 + Acyl-carrier protein (R04952, EC 2.3.1.179). Catalysed by 3-oxoacyl-[acyl-carrier-protein] synthase II: fabF.
6. 3-Oxohexanoyl-[acp] => (3R)-3-Hydroxyhexanoyl-[acyl-carrier protein]. (3R)-3-Hydroxyhexanoyl-[acyl-carrier protein] + NADP+ <=> 3-Oxohexanoyl-[acp] + NADPH + H+ (R04953, EC 1.1.1.100). Catalysed by 3-oxoacyl-[acyl-carrier protein] reductase: fabG.1, fabG.2.
7. (3R)-3-Hydroxyhexanoyl-[acyl-carrier protein] => trans-Hex-2-enoyl-[acp]. (3R)-3-Hydroxyhexanoyl-[acyl-carrier protein] <=> trans-Hex-2-enoyl-[acp] + H2O (R04954, EC 4.2.1.59). Catalysed by 3-hydroxyacyl-[acyl-carrier-protein] dehydratase: fabZ.
8. trans-Hex-2-enoyl-[acp] => Hexanoyl-[acp]. Hexanoyl-[acp] + NAD+ <=> trans-Hex-2-enoyl-[acp] + NADH + H+ (R04955, EC 1.3.1.9). Catalysed by enoyl-[acyl-carrier protein] reductase II: fabK.
9. Hexanoyl-[acp] + Malonyl-[acyl-carrier protein] => 3-Oxooctanoyl-[acp]. Hexanoyl-[acp] + Malonyl-[acyl-carrier protein] <=> 3-Oxooctanoyl-[acp] + CO2 + Acyl-carrier protein (R04957, EC 2.3.1.179). Catalysed by 3-oxoacyl-[acyl-carrier-protein] synthase II: fabF.
10. 3-Oxooctanoyl-[acp] => (3R)-3-Hydroxyoctanoyl-[acyl-carrier protein]. (3R)-3-Hydroxyoctanoyl-[acyl-carrier protein] + NADP+ <=> 3-Oxooctanoyl-[acp] + NADPH + H+ (R04536, EC 1.1.1.100). Catalysed by 3-oxoacyl-[acyl-carrier protein] reductase: fabG.1, fabG.2.
11. (3R)-3-Hydroxyoctanoyl-[acyl-carrier protein] => trans-Oct-2-enoyl-[acp]. (3R)-3-Hydroxyoctanoyl-[acyl-carrier protein] <=> trans-Oct-2-enoyl-[acp] + H2O (R04537, EC 4.2.1.59). Catalysed by 3-hydroxyacyl-[acyl-carrier-protein] dehydratase: fabZ.
12. trans-Oct-2-enoyl-[acp] => Octanoyl-[acp]. Octanoyl-[acp] + NAD+ <=> trans-Oct-2-enoyl-[acp] + NADH + H+ (R04958, EC 1.3.1.9). Catalysed by enoyl-[acyl-carrier protein] reductase II: fabK.
13. Octanoyl-[acp] + Malonyl-[acyl-carrier protein] => 3-Oxodecanoyl-[acp]. Octanoyl-[acp] + Malonyl-[acyl-carrier protein] <=> 3-Oxodecanoyl-[acp] + CO2 + Acyl-carrier protein (R04960, EC 2.3.1.179). Catalysed by 3-oxoacyl-[acyl-carrier-protein] synthase II: fabF.
14. 3-Oxodecanoyl-[acp] => (3R)-3-Hydroxydecanoyl-[acyl-carrier protein]. (3R)-3-Hydroxydecanoyl-[acyl-carrier protein] + NADP+ <=> 3-Oxodecanoyl-[acp] + NADPH (R04534, EC 1.1.1.100). Catalysed by 3-oxoacyl-[acyl-carrier protein] reductase: fabG.1, fabG.2.
15. (3R)-3-Hydroxydecanoyl-[acyl-carrier protein] => trans-Dec-2-enoyl-[acp]. (3R)-3-Hydroxydecanoyl-[acyl-carrier protein] <=> trans-Dec-2-enoyl-[acp] + H2O (R04535, EC 4.2.1.59). Catalysed by 3-hydroxyacyl-[acyl-carrier-protein] dehydratase: fabZ.
16. trans-Dec-2-enoyl-[acp] => Decanoyl-[acp]. Decanoyl-[acp] + NAD+ <=> trans-Dec-2-enoyl-[acp] + NADH + H+ (R04961, EC 1.3.1.9). Catalysed by enoyl-[acyl-carrier protein] reductase II: fabK.
17. Decanoyl-[acp] + Malonyl-[acyl-carrier protein] => 3-Oxododecanoyl-[acp]. Decanoyl-[acp] + Malonyl-[acyl-carrier protein] <=> 3-Oxododecanoyl-[acp] + CO2 + Acyl-carrier protein (R04963, EC 2.3.1.179). Catalysed by 3-oxoacyl-[acyl-carrier-protein] synthase II: fabF.
18. 3-Oxododecanoyl-[acp] => (3R)-3-Hydroxydodecanoyl-[acyl-carrier protein]. (3R)-3-Hydroxydodecanoyl-[acyl-carrier protein] + NADP+ <=> 3-Oxododecanoyl-[acp] + NADPH + H+ (R04964, EC 1.1.1.100). Catalysed by 3-oxoacyl-[acyl-carrier protein] reductase: fabG.1, fabG.2.
19. (3R)-3-Hydroxydodecanoyl-[acyl-carrier protein] => trans-Dodec-2-enoyl-[acp]. (3R)-3-Hydroxydodecanoyl-[acyl-carrier protein] <=> trans-Dodec-2-enoyl-[acp] + H2O (R04965, EC 4.2.1.59). Catalysed by 3-hydroxyacyl-[acyl-carrier-protein] dehydratase: fabZ.
20. trans-Dodec-2-enoyl-[acp] => Dodecanoyl-[acyl-carrier protein]. Dodecanoyl-[acyl-carrier protein] + NAD+ <=> trans-Dodec-2-enoyl-[acp] + NADH + H+ (R04724, EC 1.3.1.9). Catalysed by enoyl-[acyl-carrier protein] reductase II: fabK.
21. Dodecanoyl-[acyl-carrier protein] + Malonyl-[acyl-carrier protein] => 3-Oxotetradecanoyl-[acp]. Dodecanoyl-[acyl-carrier protein] + Malonyl-[acyl-carrier protein] <=> 3-Oxotetradecanoyl-[acp] + CO2 + Acyl-carrier protein (R04726, EC 2.3.1.179). Catalysed by 3-oxoacyl-[acyl-carrier-protein] synthase II: fabF.
22. 3-Oxotetradecanoyl-[acp] => (3R)-3-Hydroxytetradecanoyl-[acyl-carrier protein]. (3R)-3-Hydroxytetradecanoyl-[acyl-carrier protein] + NADP+ <=> 3-Oxotetradecanoyl-[acp] + NADPH + H+ (R04566, EC 1.1.1.100). Catalysed by 3-oxoacyl-[acyl-carrier protein] reductase: fabG.1, fabG.2.
23. (3R)-3-Hydroxytetradecanoyl-[acyl-carrier protein] => trans-Tetradec-2-enoyl-[acp]. (3R)-3-Hydroxytetradecanoyl-[acyl-carrier protein] <=> trans-Tetradec-2-enoyl-[acp] + H2O (R04568, EC 4.2.1.59). Catalysed by 3-hydroxyacyl-[acyl-carrier-protein] dehydratase: fabZ.
24. trans-Tetradec-2-enoyl-[acp] => Tetradecanoyl-[acp]. Tetradecanoyl-[acp] + NAD+ <=> trans-Tetradec-2-enoyl-[acp] + NADH + H+ (R04966, EC 1.3.1.9). Catalysed by enoyl-[acyl-carrier protein] reductase II: fabK.
25. Tetradecanoyl-[acp] + Malonyl-[acyl-carrier protein] => 3-Oxohexadecanoyl-[acp]. Tetradecanoyl-[acp] + Malonyl-[acyl-carrier protein] <=> 3-Oxohexadecanoyl-[acp] + CO2 + Acyl-carrier protein (R04968, EC 2.3.1.179). Catalysed by 3-oxoacyl-[acyl-carrier-protein] synthase II: fabF.
26. 3-Oxohexadecanoyl-[acp] => (3R)-3-Hydroxypalmitoyl-[acyl-carrier protein]. (3R)-3-Hydroxypalmitoyl-[acyl-carrier protein] + NADP+ <=> 3-Oxohexadecanoyl-[acp] + NADPH + H+ (R04543, EC 1.1.1.100). Catalysed by 3-oxoacyl-[acyl-carrier protein] reductase: fabG.1, fabG.2.
27. (3R)-3-Hydroxypalmitoyl-[acyl-carrier protein] => trans-Hexadec-2-enoyl-[acp]. (3R)-3-Hydroxypalmitoyl-[acyl-carrier protein] <=> trans-Hexadec-2-enoyl-[acp] + H2O (R04544, EC 4.2.1.59). Catalysed by 3-hydroxyacyl-[acyl-carrier-protein] dehydratase: fabZ.
28. trans-Hexadec-2-enoyl-[acp] => Hexadecanoyl-[acp]. Hexadecanoyl-[acp] + NAD+ <=> trans-Hexadec-2-enoyl-[acp] + NADH + H+ (R04969, EC 1.3.1.9). Catalysed by enoyl-[acyl-carrier protein] reductase II: fabK.

[Reaction sequence 2 (genes listed for only part of it)]
1. Acetyl-CoA => Malonyl-CoA. ATP + Acetyl-CoA + HCO3- <=> ADP + Orthophosphate + Malonyl-CoA (R00742, EC 6.4.1.2). Catalysed by acetyl-CoA carboxylase, biotin carboxylase subunit: accC (SGPB_0296); acetyl-CoA carboxylase carboxyl transferase subunit alpha: accA (SGPB_0298); acetyl-CoA carboxylase carboxyl transferase subunit beta: accD (SGPB_0297); acetyl-CoA carboxylase biotin carboxyl carrier protein: accB (SGPB_0294).
2. Malonyl-CoA => Malonyl-[acyl-carrier protein]. Malonyl-CoA + Acyl-carrier protein <=> CoA + Malonyl-[acyl-carrier protein] (R01626, EC 2.3.1.39). Catalysed by [acyl-carrier-protein] S-malonyltransferase: fabD (SGPB_0291).
3. From the substrate of step 1: Acetyl-CoA => Acetyl-[acyl-carrier protein]. Reaction R01624. No gene is listed for this step.
4. Acetyl-[acyl-carrier protein] + Malonyl-[acyl-carrier protein] => Acetoacetyl-[acp]. Reaction R04355 (fabF), as in step 1 of reaction sequence 1.
Alternative to steps 3-4: Acetyl-CoA + Malonyl-[acyl-carrier protein] => Acetoacetyl-[acp]. Acetyl-CoA + Malonyl-[acyl-carrier protein] <=> Acetoacetyl-[acp] + CoA + CO2 (R10707, EC 2.3.1.180). Catalysed by 3-oxoacyl-[acyl-carrier-protein] synthase III: fabH (SGPB_0288).

[Further reactions]
Hexadecanoyl-[acp] => 3-Oxostearoyl-[acp]. Hexadecanoyl-[acp] + Malonyl-[acyl-carrier protein] <=> 3-Oxostearoyl-[acp] + Acyl-carrier protein + CO2 (R07762, EC 2.3.1.179). Catalysed by 3-oxoacyl-[acyl-carrier-protein] synthase II: fabF.
3-Oxostearoyl-[acp] => (3R)-3-Hydroxyoctadecanoyl-[acyl-carrier protein]. 3-Oxostearoyl-[acp] + NADPH + H+ <=> (3R)-3-Hydroxyoctadecanoyl-[acyl-carrier protein] + NADP+ (R07763, EC 1.1.1.100). Catalysed by 3-oxoacyl-[acyl-carrier protein] reductase: fabG.1, fabG.2.
(3R)-3-Hydroxyoctadecanoyl-[acyl-carrier protein] => (2E)-Octadecenoyl-[acp]. (3R)-3-Hydroxyoctadecanoyl-[acyl-carrier protein] <=> (2E)-Octadecenoyl-[acp] + H2O (R07764, EC 2.3.1.-, 4.2.1.-). Catalysed by 3-hydroxyacyl-[acyl-carrier-protein] dehydratase: fabZ.
(2E)-Octadecenoyl-[acp] => Octadecanoyl-[acyl-carrier protein]. (2E)-Octadecenoyl-[acp] + NADH + H+ <=> Octadecanoyl-[acyl-carrier protein] + NAD+ (R07765, EC 1.3.1.9). Catalysed by enoyl-[acyl-carrier protein] reductase II: fabK.

This pathway is Fatty acid metabolism - Streptococcus pasteurianus.
KEGG pathway stb01212
Class: Pathway map

[Modules complete in this genome]
Fatty acid biosynthesis, initiation (M00082)
Fatty acid biosynthesis, elongation (M00083)
